One subsystem of SRR22360817_bin.20 (ParkinsonLab/Chicken_microbiome), a genome-scale metabolic model of an organism or community that the file does not name: 6 reactions and 1 gene.

reaction | equation | compartment | EC | gene rule | PMID
L-cystathionine cysteine-lyase (deaminating; 2-oxobutanoate-forming) | H2O + Cystathionine -> NH3 + 2-Oxobutyrate + L-Cysteine | cytosol | 4.4.1.1, 4.2.1.15 | k141_36746_5299_4169 | -
L-Cysteine hydrogen-sulfide-lyase (deaminating; pyruvate-forming) | H2O + L-Cysteine -> H+ + Pyruvate + NH3 + H2S | cytosol | 4.4.1.1, 4.2.1.15 | k141_36746_5299_4169 | -
L-Cystine L-Cysteine-lyase (deaminating) | H2O + L-Cystine <-> Pyruvate + NH3 + Thiocysteine | cytosol | 4.4.1.1, 4.2.1.15 | k141_36746_5299_4169 | -
Selenomethionine methanethiol-lyase (deaminating) | H2O + Selenomethionine <-> NH3 + 2-Oxobutyrate + Methaneselenol | cytosol | 4.4.1.1, 4.2.1.15 | k141_36746_5299_4169 | -
Selenocystathionine Lysteine-lyase (deaminating) | H2O + Selenocystathionine <-> NH3 + 2-Oxobutyrate + Selenocysteine | cytosol | 4.4.1.1, 4.2.1.15 | k141_36746_5299_4169 | -
2-Aminobut-2-enoate aminohydrolase (spontaneous) | H2O + 2-Aminobut-2-enoate -> NH3 + 2-Oxobutyrate | cytosol | 4.4.1.1, 4.2.1.15 | k141_36746_5299_4169 | -

Subsystem: L-cysteine biosynthesis III (from L-homocysteine)